Cardiolipin Biosynthesis CL(10:0/16:0/16:0/23:0) (SMP0178136)

Organism: Homo sapiens
Category: Metabolic

Summary
Cardiolipin (CL) is an important component of the inner mitochondrial membrane where it constitutes about 20% of the total lipid composition. It is essential for the optimal function of numerous enzymes that are involved in mitochondrial energy metabolism (Wikipedia). Cardiolipin biosynthesis occurs mainly in the mitochondria, but there also exists an alternative synthesis route for CDP-diacylglycerol that takes place in the endoplasmic reticulum. This second route may supplement this pathway. All membrane-localized enzymes are coloured dark green in the image. First, dihydroxyacetone phosphate (or glycerone phosphate) from glycolysis is used by the cytosolic enzyme glycerol-3-phosphate dehydrogenase [NAD(+)] to synthesize sn-glycerol 3-phosphate. Second, the mitochondrial outer membrane enzyme glycerol-3-phosphate acyltransferase esterifies an acyl-group to the sn-1 position of sn-glycerol 3-phosphate to form 1-acyl-sn-glycerol 3-phosphate (lysophosphatidic acid or LPA). Third, the enzyme 1-acyl-sn-glycerol-3-phosphate acyltransferase converts LPA into phosphatidic acid (PA or 1,2-diacyl-sn-glycerol 3-phosphate) by esterifying an acyl-group to the sn-2 position of the glycerol backbone. PA is then transferred to the inner mitochondrial membrane to continue cardiolipin synthesis. Fourth, magnesium-dependent phosphatidate cytidylyltransferase catalyzes the conversion of PA into CDP-diacylglycerol. Fifth, CDP-diacylglycerol--glycerol-3-phosphate 3-phosphatidyltransferase synthesizes phosphatidylglycerophosphate (PGP). Sixth, phosphatidylglycerophosphatase and protein-tyrosine phosphatase dephosphorylates PGP to form phosphatidylglycerol (PG). Last, cardiolipin synthase catalyzes the synthesis of cardiolipin by transferring a phosphatidyl group from a second CDP-diacylglycerol to PG. It requires a divalent metal cation cofactor.

References
PMID 16678169, PMID 21173190, PMID 22409430, PMID 18238778, PMID 16460752, PMID 24549054, PMID 7772607, PMID 14702039, PMID 17974005